Xylene degradation in Staphylococcus aureus subsp. aureus NCTC 8325
Subsystem of 93061.132 (emmamglass/PATHGENN), a genome-scale metabolic model of Staphylococcus aureus subsp. aureus NCTC 8325. It holds 3 reactions and 3 genes.
The model file names no subsystems; reactions are grouped by the subsystem or pathway that their identifiers have in BiGG, VMH, KEGG or MetaCyc, so a group may be only a fragment of its pathway.
Gene identifiers with a prefix, such as sac:SACOL2533, appear to be sequence matches in KEGG and can belong to other species.

1. 4-Methylcatechol:oxygen 2,3-oxidoreductase(decyclizing) (rxn03607_c), EC 1.13.11.2
   4-Methylcatechol + O2 => 2-Hydroxy-5-methyl-cis,cis-muconic semialdehyde + H+  (cytosol)
   Genes: sac:SACOL2533 or sac:SACOL1207

2. 3-Methylcatechol:oxygen 2,3-oxidoreductase(decyclizing) (rxn02861_c), EC 1.13.11.2
   3-Methylcatechol + O2 => 2-Hydroxy-6-oxo-hept-2,4-dienoate + H+  (cytosol)
   Genes: sac:SACOL2533 or sac:SACOL1207

3. 2-Hydroxy-5-Methyl-Cis,Cis-Muconate 2-Oxo-5-Methyl-Cis-Muconate Isomerase (rxn03690_c), EC 5.3.2.-
   2-Hydroxy-5-methyl-cis,cis-muconate <=> 2-Oxo-5-methyl-cis-muconate  (cytosol)
   Genes: sau:SAS044

Genes: sac:SACOL2533, sac:SACOL1207, sau:SAS044